Dsal_core_0626_SEED_model (TANG-Wentao/SRP_MetabolicModel): Reactions with no subsystem
Organism: an organism or community that the file does not name
14 reactions and 26 genes.

- D-glucose-6-phosphate → D-fructose-6-phosphate in the cytosol_0. D glucose 6 phosphate aldose ketose isomerase (EC 5.3.1.9), encoded by DESAL_RS19205.
- 3.547 NAD + 1.7867 Oxaloacetate + 35.8875 H+ + 1.8225 NADPH + 1.0789 2-Oxoglutarate + 0.5191 Phosphoenolpyruvate + 0.8977 D-Erythrose4-phosphate + 0.129 Glyceraldehyde3-phosphate + 3.7478 Acetyl-CoA + 2.8328 Pyruvate + 0.0709 D-fructose-6-phosphate + 1.496 3-Phosphoglycerate + 0.8977 ribose-5-phosphate + 41.257 ATP + 0.205 D-glucose-6-phosphate → Biomass + 41.257 Phosphate + 3.7478 CoA + 41.257 ADP + 41.257 H2O + 1.8225 NADP + 3.547 NADH in the cytosol_0. CustomReaction, encoded by unknown gene.
- 2.8328 Pyruvate + 3.7478 Acetyl-CoA + 0.8977 D-Erythrose4-phosphate + 0.129 Glyceraldehyde3-phosphate + 41.257 ATP + 0.205 D-glucose-6-phosphate + 1.496 3-Phosphoglycerate + 0.0709 D-fructose-6-phosphate + 0.8977 ribose-5-phosphate + 1.8225 NADPH + 1.0789 2-Oxoglutarate + 3.547 NAD + 35.8875 H+ + 1.7867 Oxaloacetate + 0.5191 Phosphoenolpyruvate → 1.8225 NADP + 3.547 NADH + 41.257 Phosphate + Biomass + 41.257 ADP + 41.257 H2O + 3.7478 CoA in the cytosol_0. Biomass, no gene assigned.
- Citrate → Isocitrate in the cytosol_0. citrate hydroxymutase (EC 4.2.1.3), encoded by unknown gene and DESAL_RS01155 and unknown genes.
- TPP + ALCTT → 2-Hydroxyethyl-ThPP + Pyruvate in the cytosol_0. 2-Acetolactate pyruvate-lyase (carboxylating) (EC 2.2.1.6), encoded by (DESAL_RS08855 or DESAL_RS12060 or DESAL_RS07420) and (DESAL_RS08850 or DESAL_RS12065).
- 2 Cytochrome c3+ + H2 → 2 Cytochrome c2+ + 2 H+ in the extracellular space. Hydrogen:ferricytochrome-c3 oxidoreductase (EC 1.12.2.1), encoded by DESAL_RS09595 or DESAL_RS09600 or DESAL_RS10280 or DESAL_RS10285 or DESAL_RS06705 or DESAL_RS06710.
- 2 Oxidizedferredoxin + DsrC-persulfides + 3 NADH → 3 NAD + H2S + DsrC-disulfide-form + 2 Reducedferredoxin in the cytosol_0. CustomReaction, encoded by DESAL_RS03010 or DESAL_RS03015.
- APS + 2 Reducedferredoxin → 2 Oxidizedferredoxin + 2 AMP + Sulfite in the cytosol_0. AMP,sulfite:(acceptor) oxidoreductase (EC 1.8.99.2), encoded by DESAL_RS01175 or DESAL_RS01180.
- 2 H+ + DsrC-disulfide-form + Sulfite + Menaquinol 8 → DsrC-persulfides + Menaquinone 8 + 3 H2O in the cytosol_0. RXN-11922 (EC 1.8.99.1), encoded by DESAL_RS03930 or DESAL_RS03935.
- Glycerol-3-phosphate + Menaquinone 8 → Menaquinol 8 + Glycerone-phosphate in the cytosol_0. glycerol-3-phosphate dehydrogenase (menaquinone-8) (EC 1.1.99.5), encoded by DESAL_RS16020.
- 2 H+ [cytosol_0] + 2 APS [cytosol_0] + 2 Reducedferredoxin [cytosol_0] + Menaquinol 8 [cytosol_0] → 2 Oxidizedferredoxin [cytosol_0] + Menaquinone 8 [cytosol_0] + 2 AMP [cytosol_0] + 2 Sulfite [cytosol_0] + 2 H+ [extracellular space]. AMP,sulfite:(acceptor) oxidoreductase (EC 1.8.99.2), encoded by DESAL_RS01175 or DESAL_RS01180.
- Menaquinone 8 + L-Lactate → Menaquinol 8 + Pyruvate in the cytosol_0. L-Lactate dehydrogenase (menaquinone) (EC 1.1.2.3), encoded by DESAL_RS12965 or DESAL_RS12960 or DESAL_RS12940.
- Menaquinol 8 + Fumarate → Menaquinone 8 + Succinate in the cytosol_0. fumarate reductase (EC 1.3.99.1), encoded by unknown genes and DESAL_RS03625 and unknown genes.
- NADH + 2 Reducedferredoxin + 2 NADP → 2 NADPH + NAD + 2 Oxidizedferredoxin in the cytosol_0. Ferredoxin:NADP+ oxidoreductase (EC 1.18.1.2), encoded by DESAL_RS17810 or DESAL_RS17815.